1496.3074.PATRIC.KEGGprot.bhi (csbl/cdifficile_diet_interactions): Glycolysis / Gluconeogenesis
Organism: an organism or community that the file does not name
28 reactions and 56 genes.
The model file names no subsystems; reactions are grouped by the subsystem or pathway that their identifiers have in BiGG, VMH, KEGG or MetaCyc, so a group may be only a fragment of its pathway.
Gene identifiers with a prefix, such as masw:AM586_23275, appear to be sequence matches in KEGG and can belong to other species.

1. ATP:alpha-D-glucose 6-phosphotransferase (rxn38359_c), EC 2.7.1.1, 2.7.1.2
   ATP + ALPHA-D-GLUCOSE <-> ADP + H+ + 6-O-phosphonato-alpha-D-glucopyranose  (cytosol)
   Genes: masw:AM586_23275 or mfla:GO485_10425 or upv:EJN92_03410 or myl:C3E77_01360 or pnr:AT302_01195 or plw:D5F53_09795 or bce:BC0441 or vil:CFK37_10350 or cdf:CD630_24590 or aqt:FN924_15425

2. Protein-N(pai)-phosphohistidine:sugar N(pai)-phosphotransferase (rxn15363_c), EC 2.7.1.69
   Protein N-pros-phosphohistidine + ALPHA-D-GLUCOSE <-> Protein histidine + 6-O-phosphonato-alpha-D-glucopyranose  (cytosol)
   Genes: cdf:CD630_13360 or cdf:CD630_30300 or pdc:CDIF630_03341 or cdc:CD196_2357 or cdf:CD630_30270 or cdf:CD630_26670 or cdf:CD630_25100

3. Protein-N(pai)-phosphohistidine:sugar N(pai)-phosphotransferase (rxn06678_c), EC 2.7.1.69
   Salicin + Protein N-pros-phosphohistidine <-> Salicin-6P + Protein histidine  (cytosol)
   Genes: pdc:CDIF630_03341 or cdc:CD196_2357 or cdf:CD630_30270

4. Salicin 6-phosphate glucohydrolase (rxn03482_c), EC 3.2.1.86
   Salicin-6P + H2O <-> Saligenin + beta-D-Glucose 6-phosphate  (cytosol)
   Genes: cdf:CD630_08180 or pdc:CDIF630_03362 or cdc:CD196_0374 or cdc:CD196_2731 or cdf:CD630_30950

5. Glucokinase (rxn33404_c), EC 2.7.1.1, 2.7.1.2
   ATP + beta-D-Glucose <-> ADP + H+ + beta-D-Glucose 6-phosphate  (cytosol)
   Genes: masw:AM586_23275 or mfla:GO485_10425 or upv:EJN92_03410 or myl:C3E77_01360 or pnr:AT302_01195 or plw:D5F53_09795 or bce:BC0441 or vil:CFK37_10350 or cdf:CD630_24590 or aqt:FN924_15425

6. Arbutin 6-phosphate glucohydrolase (rxn03481_c), EC 3.2.1.86
   Arbutin-6P + H2O <-> Quinol + beta-D-Glucose 6-phosphate  (cytosol)
   Genes: cdf:CD630_08180 or pdc:CDIF630_03362 or cdc:CD196_0374 or cdc:CD196_2731 or cdf:CD630_30950

7. Glucose-6-Phosphate Isomerase (rxn34220_c), EC 5.1.3.15, 5.3.1.9
   D-glucose-6-phosphate <-> beta-D-Glucose 6-phosphate  (cytosol)
   Genes: cdf:CD630_32850

8. Glucose-6-Phosphate Isomerase (rxn33486_c), EC 5.3.1.9
   beta-D-Glucose 6-phosphate <-> D-fructose-6-phosphate  (cytosol)
   Genes: cdf:CD630_32850

9. Protein-N(pai)-phosphohistidine:sugar N(pai)-phosphotransferase (rxn06860_c), EC 2.7.1.69
   Ursin + Protein N-pros-phosphohistidine <-> Arbutin-6P + Protein histidine  (cytosol)
   Genes: pdc:CDIF630_03341 or cdc:CD196_2357 or cdf:CD630_30270

10. RXN-6182 (rxn38399_c), EC 5.3.1.9
   6-O-phosphonato-alpha-D-glucopyranose <-> 6-O-phosphonato-beta-D-fructofuranose  (cytosol)
   Genes: cdf:CD630_32850

11. 6-phosphofructokinase (rxn38004_c), EC 2.7.1.11
   6-O-phosphonato-beta-D-fructofuranose + ATP <-> 1,6-di-O-phosphonato-beta-D-fructofuranose + ADP + H+  (cytosol)
   Genes: pdc:CDIF630_03359 or cdf:CD630_33950

12. 1,6-Diphosphofructose aldolase (rxn38097_c), EC 4.1.2.13
   1,6-di-O-phosphonato-beta-D-fructofuranose <-> Glycerone-phosphate + Glyceraldehyde3-phosphate  (cytosol)
   Genes: cdc:CD196_0388

13. Triosephosphate Isomerase (rxn33035_c), EC 5.3.1.1
   Glyceraldehyde3-phosphate <-> Glycerone-phosphate  (cytosol)
   Genes: cdf:CD630_31720

14. D-glyceraldehyde 3-phosphate:NADP+ oxidoreductase (rxn00779_c), EC 1.2.1.9
   H2O + NADP + Glyceraldehyde3-phosphate <-> 3-Phosphoglycerate + NADPH + 2 H+  (cytosol)
   Genes: cdc:CD196_0524

15. 3-PGK (rxn38257_c), EC 2.7.2.3
   ATP + 3-Phosphoglycerate <-> ADP + 1,3-Bisphospho-D-glycerate  (cytosol)
   Genes: dsd:GD606_04755 or cdf:CD630_31730

16. 3-phosphoglyceraldehyde dehydrogenase (rxn38113_c), EC 1.2.1.12, 1.2.1.59
   NAD + Phosphate + Glyceraldehyde3-phosphate <-> 1,3-Bisphospho-D-glycerate + NADH + H+  (cytosol)
   Genes: pdc:CDIF630_01964 or cdf:CD630_31740

17. D-fructose 1,6-diphosphatase (rxn30665_c), EC 3.1.3.11
   H2O + 1,6-di-O-phosphonato-beta-D-fructofuranose <-> Phosphate + 6-O-phosphonato-beta-D-fructofuranose  (cytosol)
   Genes: cdf:CD630_11910

18. 14-3-2-protein (rxn37953_c), EC 4.2.1.11
   2-Phospho-D-glycerate <-> H2O + Phosphoenolpyruvate  (cytosol)
   Genes: pdc:CDIF630_03462

19. Gtp:Oxaloacetate Carboxy-Lyase (Adding Gtp;Phosphoenolpyruvate-Forming) (rxn00305_c), EC 4.1.1.32
   Oxaloacetate + GTP <-> CO2 + GDP + Phosphoenolpyruvate  (cytosol)
   Genes: tbz:BK011_03200

20. Phosphoglucomutase (rxn33867_c), EC 5.4.2.2, 5.4.2.5
   Glucose-1-phosphate <-> D-glucose-6-phosphate  (cytosol)
   Genes: cdf:CD630_27800 or salx:SALLE_v1c03860 or cdf:CD630_15770

21. ALCOHOL-DEHYDROG-RXN (rxn38034_c), EC 1.1.1.1, 1.1.1.71
   Ethanol + NAD <-> NADH + H+ + Acetaldehyde  (cytosol)
   Genes: toc:Toce_0214 or pdc:CDIF630_03291 or cdf:CD630_03340 or pdc:CDIF630_03250

22. Aldehyde Dehydrogenase, Putative (Aldh) (rxn31362_c), EC 1.2.1.3, 1.2.1.5
   H2O + NAD + Acetaldehyde <-> NADH + Acetate + 2 H+  (cytosol)
   Genes: cdc:CD196_2070

23. Acetate--Coa Ligase (Adp-Forming) (rxn31758_c), EC 6.2.1.13
   ATP + CoA + Acetate <-> ADP + Phosphate + Acetyl-CoA  (cytosol)
   Genes: tgg:A3K92_07265

24. pyruvate synthase (rxn35453_c), EC 1.2.7.-, 1.2.7.1
   CoA + Pyruvate + 2 Oxidizedferredoxin <-> CO2 + Acetyl-CoA + H+ + 2 Reducedferredoxin  (cytosol)
   Genes: pdc:CDIF630_02670 or cdf:CD630_01160 or pdc:CDIF630_02431 or cdf:CD630_26820 or pfu:PF1771 or cdf:CD630_21980 or pdc:CDIF630_02671 or cdf:CD630_01170

25. DIHYDLIPACETRANS-RXN (rxn38077_c), EC 2.3.1.12
   Acetyl-CoA + Dihydrolipoamide <-> CoA + S-Acetyldihydrolipoamide  (cytosol)
   Genes: cdf:CD630_00380

26. Itp:Oxaloacetate Carboxy-Lyase (Adding Itp; Phosphoenolpyruvate-Forming) (rxn00519_c), EC 4.1.1.32
   Oxaloacetate + ITP -> CO2 + Phosphoenolpyruvate + IDP  (cytosol)
   Genes: tbz:BK011_03200

27. Enzyme N6-(Dihydrolipoyl)Lysine:Nad+ Oxidoreductase; Dihydrolipoyl Dehydrogenase (rxn31329_c), EC 1.8.1.4
   Dihydrolipoamide-E + NAD <-> Enzyme N6-(lipoyl)lysine + NADH + H+  (cytosol)
   Genes: cdf:CD630_07230 or cdc:CD196_0040

28. Aldose 1-epimerase (rxn34185_c), EC 5.1.3.3
   D-Glucose <-> beta-D-Glucose  (cytosol)
   Genes: synp:Syn7502_02178